One subsystem of Model Exported from COBRA Toolbox (emilpaulitz/PCM), a genome-scale metabolic model of an organism or community that the file does not name: 1506 reactions and 120 genes (part 12 of 44).

reaction | equation | compartment | EC | gene rule | PMID
photosystem II | 2 H2O, water [chloroplast] + 4 H+, proton [chloroplast] + 4 Photon [chloroplast] + 2 Plastoquinone-9 [chloroplast] + 0.00586738 prot_G00210 [chloroplast] + 0.00847227 prot_G00221 [chloroplast] + 0.0043989 prot_G00256 [chloroplast] + 0.00851752 prot_G00338 [chloroplast] + 0.00354605 prot_G00504 [chloroplast] + 0.00411388 prot_G00621 [chloroplast] + 0.00334461 prot_G00713 [chloroplast] + 0.00721216 prot_G01132 [chloroplast] + 0.0106338 prot_G01526 [chloroplast] + 0.0033811 prot_G01624 [chloroplast] + 0.00330264 prot_G01630 [chloroplast] + 0.0254697 prot_G01643 [chloroplast] + 0.0112498 prot_G01666 [chloroplast] + 0.0170967 prot_G01700 [chloroplast] + 0.0118793 prot_G01703 [chloroplast] + 0.00150243 prot_P56781 [chloroplast] + 0.0025454 prot_P56782 [chloroplast] + 0.00239724 prot_P56790 [chloroplast] + 0.00163125 prot_P60129 [chloroplast] + 0.00139477 prot_P61839 [chloroplast] + 0.00161446 prot_P62095 [chloroplast] + 0.00152104 prot_P62100 [chloroplast] + 0.00138054 prot_P62109 [chloroplast] + 0.00172321 prot_P62113 [chloroplast] => O2, oxygen [chloroplast] + 4 H+, proton [thylakoidLumen] + 2 Plastoquinol-9 [chloroplast] | several | 1.10.3.9 | ATIshikawa_CG10140 and ATIshikawa_CG10200 and ATIshikawa_CG10640 and ATIshikawa_CG11170 and ATIshikawa_CG11180 and ATIshikawa_CG11190 and ATIshikawa_1G15610 and ATIshikawa_1G42930 and ATIshikawa_1G60460 and ATIshikawa_1G71010 and ATIshikawa_2G14360 and ATIshikawa_2G29790 and ATIshikawa_3G30240 and ATIshikawa_4G28850 and ATIshikawa_5G64990 and AtCg00070 and AtCg00080 and AtCg00220 and AtCg00300 and AtCg00550 and AtCg00560 and AtCg00570 and AtCg00690 and AtCg00700 | -
photosystem II | 2 H2O, water [chloroplast] + 4 H+, proton [chloroplast] + 4 Photon [chloroplast] + 2 Plastoquinone-9 [chloroplast] + 0.00586738 prot_G00210 [chloroplast] + 0.00847227 prot_G00221 [chloroplast] + 0.0043989 prot_G00256 [chloroplast] + 0.00851752 prot_G00338 [chloroplast] + 0.00354605 prot_G00504 [chloroplast] + 0.00411388 prot_G00621 [chloroplast] + 0.00334461 prot_G00713 [chloroplast] + 0.00721216 prot_G01132 [chloroplast] + 0.0106338 prot_G01526 [chloroplast] + 0.0170967 prot_G01548 [chloroplast] + 0.0033811 prot_G01571 [chloroplast] + 0.0118793 prot_G01577 [chloroplast] + 0.0109669 prot_G01615 [chloroplast] + 0.00330264 prot_G01630 [chloroplast] + 0.0112498 prot_G01666 [chloroplast] + 0.00150243 prot_P56781 [chloroplast] + 0.0025454 prot_P56782 [chloroplast] + 0.00239724 prot_P56790 [chloroplast] + 0.00163125 prot_P60129 [chloroplast] + 0.00139477 prot_P61839 [chloroplast] + 0.00161446 prot_P62095 [chloroplast] + 0.00152104 prot_P62100 [chloroplast] + 0.00138054 prot_P62109 [chloroplast] + 0.00172321 prot_P62113 [chloroplast] => O2, oxygen [chloroplast] + 4 H+, proton [thylakoidLumen] + 2 Plastoquinol-9 [chloroplast] | several | 1.10.3.9 | ATIshikawa_CG10010 and ATIshikawa_CG10200 and ATIshikawa_CG10210 and ATIshikawa_CG11170 and ATIshikawa_CG11460 and ATIshikawa_CG11470 and ATIshikawa_1G15610 and ATIshikawa_1G42930 and ATIshikawa_1G60460 and ATIshikawa_1G71010 and ATIshikawa_2G14360 and ATIshikawa_2G29790 and ATIshikawa_3G30240 and ATIshikawa_4G28850 and ATIshikawa_5G64990 and AtCg00070 and AtCg00080 and AtCg00220 and AtCg00300 and AtCg00550 and AtCg00560 and AtCg00570 and AtCg00690 and AtCg00700 | -
photosystem II | 2 H2O, water [chloroplast] + 4 H+, proton [chloroplast] + 4 Photon [chloroplast] + 2 Plastoquinone-9 [chloroplast] + 0.00586738 prot_G00210 [chloroplast] + 0.00847227 prot_G00221 [chloroplast] + 0.0043989 prot_G00256 [chloroplast] + 0.00851752 prot_G00338 [chloroplast] + 0.00354605 prot_G00504 [chloroplast] + 0.00411388 prot_G00621 [chloroplast] + 0.00334461 prot_G00713 [chloroplast] + 0.00721216 prot_G01132 [chloroplast] + 0.0106338 prot_G01526 [chloroplast] + 0.0033811 prot_G01571 [chloroplast] + 0.0118793 prot_G01573 [chloroplast] + 0.00330264 prot_G01630 [chloroplast] + 0.0254697 prot_G01643 [chloroplast] + 0.0170967 prot_G01661 [chloroplast] + 0.0112498 prot_G01666 [chloroplast] + 0.00150243 prot_P56781 [chloroplast] + 0.0025454 prot_P56782 [chloroplast] + 0.00239724 prot_P56790 [chloroplast] + 0.00163125 prot_P60129 [chloroplast] + 0.00139477 prot_P61839 [chloroplast] + 0.00161446 prot_P62095 [chloroplast] + 0.00152104 prot_P62100 [chloroplast] + 0.00138054 prot_P62109 [chloroplast] + 0.00172321 prot_P62113 [chloroplast] => O2, oxygen [chloroplast] + 4 H+, proton [thylakoidLumen] + 2 Plastoquinol-9 [chloroplast] | several | 1.10.3.9 | ATIshikawa_CG10200 and ATIshikawa_CG10250 and ATIshikawa_CG10640 and ATIshikawa_CG11170 and ATIshikawa_CG11340 and ATIshikawa_CG11470 and ATIshikawa_1G15610 and ATIshikawa_1G42930 and ATIshikawa_1G60460 and ATIshikawa_1G71010 and ATIshikawa_2G14360 and ATIshikawa_2G29790 and ATIshikawa_3G30240 and ATIshikawa_4G28850 and ATIshikawa_5G64990 and AtCg00070 and AtCg00080 and AtCg00220 and AtCg00300 and AtCg00550 and AtCg00560 and AtCg00570 and AtCg00690 and AtCg00700 | -
photosystem II | 2 H2O, water [chloroplast] + 4 H+, proton [chloroplast] + 4 Photon [chloroplast] + 2 Plastoquinone-9 [chloroplast] + 0.00586738 prot_G00210 [chloroplast] + 0.00847227 prot_G00221 [chloroplast] + 0.0043989 prot_G00256 [chloroplast] + 0.00851752 prot_G00338 [chloroplast] + 0.00354605 prot_G00504 [chloroplast] + 0.00411388 prot_G00621 [chloroplast] + 0.00334461 prot_G00713 [chloroplast] + 0.00721216 prot_G01132 [chloroplast] + 0.0106338 prot_G01526 [chloroplast] + 0.0118793 prot_G01577 [chloroplast] + 0.00330264 prot_G01630 [chloroplast] + 0.0254391 prot_G01638 [chloroplast] + 0.0170967 prot_G01661 [chloroplast] + 0.0112498 prot_G01666 [chloroplast] + 0.0033811 prot_G01706 [chloroplast] + 0.00150243 prot_P56781 [chloroplast] + 0.0025454 prot_P56782 [chloroplast] + 0.00239724 prot_P56790 [chloroplast] + 0.00163125 prot_P60129 [chloroplast] + 0.00139477 prot_P61839 [chloroplast] + 0.00161446 prot_P62095 [chloroplast] + 0.00152104 prot_P62100 [chloroplast] + 0.00138054 prot_P62109 [chloroplast] + 0.00172321 prot_P62113 [chloroplast] => O2, oxygen [chloroplast] + 4 H+, proton [thylakoidLumen] + 2 Plastoquinol-9 [chloroplast] | several | 1.10.3.9 | ATIshikawa_CG10010 and ATIshikawa_CG10200 and ATIshikawa_CG10440 and ATIshikawa_CG11170 and ATIshikawa_CG11340 and ATIshikawa_CG11350 and ATIshikawa_1G15610 and ATIshikawa_1G42930 and ATIshikawa_1G60460 and ATIshikawa_1G71010 and ATIshikawa_2G14360 and ATIshikawa_2G29790 and ATIshikawa_3G30240 and ATIshikawa_4G28850 and ATIshikawa_5G64990 and AtCg00070 and AtCg00080 and AtCg00220 and AtCg00300 and AtCg00550 and AtCg00560 and AtCg00570 and AtCg00690 and AtCg00700 | -
photosystem II | 2 H2O, water [chloroplast] + 4 H+, proton [chloroplast] + 4 Photon [chloroplast] + 2 Plastoquinone-9 [chloroplast] + 0.00586738 prot_G00210 [chloroplast] + 0.00847227 prot_G00221 [chloroplast] + 0.0043989 prot_G00256 [chloroplast] + 0.00851752 prot_G00338 [chloroplast] + 0.00354605 prot_G00504 [chloroplast] + 0.00411388 prot_G00621 [chloroplast] + 0.00334461 prot_G00713 [chloroplast] + 0.00721216 prot_G01132 [chloroplast] + 0.0106338 prot_G01526 [chloroplast] + 0.0118793 prot_G01573 [chloroplast] + 0.0033811 prot_G01624 [chloroplast] + 0.00330264 prot_G01630 [chloroplast] + 0.0112498 prot_G01666 [chloroplast] + 0.0170967 prot_G01700 [chloroplast] + 0.0254697 prot_G01707 [chloroplast] + 0.00150243 prot_P56781 [chloroplast] + 0.0025454 prot_P56782 [chloroplast] + 0.00239724 prot_P56790 [chloroplast] + 0.00163125 prot_P60129 [chloroplast] + 0.00139477 prot_P61839 [chloroplast] + 0.00161446 prot_P62095 [chloroplast] + 0.00152104 prot_P62100 [chloroplast] + 0.00138054 prot_P62109 [chloroplast] + 0.00172321 prot_P62113 [chloroplast] => O2, oxygen [chloroplast] + 4 H+, proton [thylakoidLumen] + 2 Plastoquinol-9 [chloroplast] | several | 1.10.3.9 | ATIshikawa_CG10200 and ATIshikawa_CG10250 and ATIshikawa_CG10510 and ATIshikawa_CG11170 and ATIshikawa_CG11180 and ATIshikawa_CG11190 and ATIshikawa_1G15610 and ATIshikawa_1G42930 and ATIshikawa_1G60460 and ATIshikawa_1G71010 and ATIshikawa_2G14360 and ATIshikawa_2G29790 and ATIshikawa_3G30240 and ATIshikawa_4G28850 and ATIshikawa_5G64990 and AtCg00070 and AtCg00080 and AtCg00220 and AtCg00300 and AtCg00550 and AtCg00560 and AtCg00570 and AtCg00690 and AtCg00700 | -
photosystem II | 2 H2O, water [chloroplast] + 4 H+, proton [chloroplast] + 4 Photon [chloroplast] + 2 Plastoquinone-9 [chloroplast] + 0.00586738 prot_G00210 [chloroplast] + 0.00847227 prot_G00221 [chloroplast] + 0.0043989 prot_G00256 [chloroplast] + 0.00851752 prot_G00338 [chloroplast] + 0.00354605 prot_G00504 [chloroplast] + 0.00411388 prot_G00621 [chloroplast] + 0.00334461 prot_G00713 [chloroplast] + 0.00721216 prot_G01132 [chloroplast] + 0.0106338 prot_G01526 [chloroplast] + 0.0254697 prot_G01602 [chloroplast] + 0.00330264 prot_G01630 [chloroplast] + 0.0170967 prot_G01661 [chloroplast] + 0.0112498 prot_G01666 [chloroplast] + 0.0118793 prot_G01703 [chloroplast] + 0.0033811 prot_G01706 [chloroplast] + 0.00150243 prot_P56781 [chloroplast] + 0.0025454 prot_P56782 [chloroplast] + 0.00239724 prot_P56790 [chloroplast] + 0.00163125 prot_P60129 [chloroplast] + 0.00139477 prot_P61839 [chloroplast] + 0.00161446 prot_P62095 [chloroplast] + 0.00152104 prot_P62100 [chloroplast] + 0.00138054 prot_P62109 [chloroplast] + 0.00172321 prot_P62113 [chloroplast] => O2, oxygen [chloroplast] + 4 H+, proton [thylakoidLumen] + 2 Plastoquinol-9 [chloroplast] | several | 1.10.3.9 | ATIshikawa_CG10140 and ATIshikawa_CG10200 and ATIshikawa_CG10300 and ATIshikawa_CG11170 and ATIshikawa_CG11340 and ATIshikawa_CG11350 and ATIshikawa_1G15610 and ATIshikawa_1G42930 and ATIshikawa_1G60460 and ATIshikawa_1G71010 and ATIshikawa_2G14360 and ATIshikawa_2G29790 and ATIshikawa_3G30240 and ATIshikawa_4G28850 and ATIshikawa_5G64990 and AtCg00070 and AtCg00080 and AtCg00220 and AtCg00300 and AtCg00550 and AtCg00560 and AtCg00570 and AtCg00690 and AtCg00700 | -
photosystem II | 2 H2O, water [chloroplast] + 4 H+, proton [chloroplast] + 4 Photon [chloroplast] + 2 Plastoquinone-9 [chloroplast] + 0.00586738 prot_G00210 [chloroplast] + 0.00847227 prot_G00221 [chloroplast] + 0.0043989 prot_G00256 [chloroplast] + 0.00851752 prot_G00338 [chloroplast] + 0.00354605 prot_G00504 [chloroplast] + 0.00411388 prot_G00621 [chloroplast] + 0.00334461 prot_G00713 [chloroplast] + 0.00721216 prot_G01132 [chloroplast] + 0.0106338 prot_G01526 [chloroplast] + 0.0170967 prot_G01548 [chloroplast] + 0.0118793 prot_G01577 [chloroplast] + 0.0254697 prot_G01602 [chloroplast] + 0.00330264 prot_G01630 [chloroplast] + 0.0112498 prot_G01666 [chloroplast] + 0.0033811 prot_G01706 [chloroplast] + 0.00150243 prot_P56781 [chloroplast] + 0.0025454 prot_P56782 [chloroplast] + 0.00239724 prot_P56790 [chloroplast] + 0.00163125 prot_P60129 [chloroplast] + 0.00139477 prot_P61839 [chloroplast] + 0.00161446 prot_P62095 [chloroplast] + 0.00152104 prot_P62100 [chloroplast] + 0.00138054 prot_P62109 [chloroplast] + 0.00172321 prot_P62113 [chloroplast] => O2, oxygen [chloroplast] + 4 H+, proton [thylakoidLumen] + 2 Plastoquinol-9 [chloroplast] | several | 1.10.3.9 | ATIshikawa_CG10010 and ATIshikawa_CG10200 and ATIshikawa_CG10300 and ATIshikawa_CG11170 and ATIshikawa_CG11350 and ATIshikawa_CG11460 and ATIshikawa_1G15610 and ATIshikawa_1G42930 and ATIshikawa_1G60460 and ATIshikawa_1G71010 and ATIshikawa_2G14360 and ATIshikawa_2G29790 and ATIshikawa_3G30240 and ATIshikawa_4G28850 and ATIshikawa_5G64990 and AtCg00070 and AtCg00080 and AtCg00220 and AtCg00300 and AtCg00550 and AtCg00560 and AtCg00570 and AtCg00690 and AtCg00700 | -
photosystem II | 2 H2O, water [chloroplast] + 4 H+, proton [chloroplast] + 4 Photon [chloroplast] + 2 Plastoquinone-9 [chloroplast] + 0.00586738 prot_G00210 [chloroplast] + 0.00847227 prot_G00221 [chloroplast] + 0.0043989 prot_G00256 [chloroplast] + 0.00851752 prot_G00338 [chloroplast] + 0.00354605 prot_G00504 [chloroplast] + 0.00411388 prot_G00621 [chloroplast] + 0.00334461 prot_G00713 [chloroplast] + 0.00721216 prot_G01132 [chloroplast] + 0.0106338 prot_G01526 [chloroplast] + 0.0033811 prot_G01571 [chloroplast] + 0.0118793 prot_G01577 [chloroplast] + 0.0254697 prot_G01602 [chloroplast] + 0.00330264 prot_G01630 [chloroplast] + 0.0170967 prot_G01661 [chloroplast] + 0.0112498 prot_G01666 [chloroplast] + 0.00150243 prot_P56781 [chloroplast] + 0.0025454 prot_P56782 [chloroplast] + 0.00239724 prot_P56790 [chloroplast] + 0.00163125 prot_P60129 [chloroplast] + 0.00139477 prot_P61839 [chloroplast] + 0.00161446 prot_P62095 [chloroplast] + 0.00152104 prot_P62100 [chloroplast] + 0.00138054 prot_P62109 [chloroplast] + 0.00172321 prot_P62113 [chloroplast] => O2, oxygen [chloroplast] + 4 H+, proton [thylakoidLumen] + 2 Plastoquinol-9 [chloroplast] | several | 1.10.3.9 | ATIshikawa_CG10010 and ATIshikawa_CG10200 and ATIshikawa_CG10300 and ATIshikawa_CG11170 and ATIshikawa_CG11340 and ATIshikawa_CG11470 and ATIshikawa_1G15610 and ATIshikawa_1G42930 and ATIshikawa_1G60460 and ATIshikawa_1G71010 and ATIshikawa_2G14360 and ATIshikawa_2G29790 and ATIshikawa_3G30240 and ATIshikawa_4G28850 and ATIshikawa_5G64990 and AtCg00070 and AtCg00080 and AtCg00220 and AtCg00300 and AtCg00550 and AtCg00560 and AtCg00570 and AtCg00690 and AtCg00700 | -
photosystem II | 2 H2O, water [chloroplast] + 4 H+, proton [chloroplast] + 4 Photon [chloroplast] + 2 Plastoquinone-9 [chloroplast] + 0.00586738 prot_G00210 [chloroplast] + 0.00847227 prot_G00221 [chloroplast] + 0.0043989 prot_G00256 [chloroplast] + 0.00851752 prot_G00338 [chloroplast] + 0.00354605 prot_G00504 [chloroplast] + 0.00411388 prot_G00621 [chloroplast] + 0.00334461 prot_G00713 [chloroplast] + 0.00721216 prot_G01132 [chloroplast] + 0.0106338 prot_G01526 [chloroplast] + 0.0170967 prot_G01548 [chloroplast] + 0.0118793 prot_G01573 [chloroplast] + 0.0109669 prot_G01615 [chloroplast] + 0.0033811 prot_G01624 [chloroplast] + 0.00330264 prot_G01630 [chloroplast] + 0.0112498 prot_G01666 [chloroplast] + 0.00150243 prot_P56781 [chloroplast] + 0.0025454 prot_P56782 [chloroplast] + 0.00239724 prot_P56790 [chloroplast] + 0.00163125 prot_P60129 [chloroplast] + 0.00139477 prot_P61839 [chloroplast] + 0.00161446 prot_P62095 [chloroplast] + 0.00152104 prot_P62100 [chloroplast] + 0.00138054 prot_P62109 [chloroplast] + 0.00172321 prot_P62113 [chloroplast] => O2, oxygen [chloroplast] + 4 H+, proton [thylakoidLumen] + 2 Plastoquinol-9 [chloroplast] | several | 1.10.3.9 | ATIshikawa_CG10200 and ATIshikawa_CG10210 and ATIshikawa_CG10250 and ATIshikawa_CG11170 and ATIshikawa_CG11190 and ATIshikawa_CG11460 and ATIshikawa_1G15610 and ATIshikawa_1G42930 and ATIshikawa_1G60460 and ATIshikawa_1G71010 and ATIshikawa_2G14360 and ATIshikawa_2G29790 and ATIshikawa_3G30240 and ATIshikawa_4G28850 and ATIshikawa_5G64990 and AtCg00070 and AtCg00080 and AtCg00220 and AtCg00300 and AtCg00550 and AtCg00560 and AtCg00570 and AtCg00690 and AtCg00700 | -
photosystem II | 2 H2O, water [chloroplast] + 4 H+, proton [chloroplast] + 4 Photon [chloroplast] + 2 Plastoquinone-9 [chloroplast] + 0.00586738 prot_G00210 [chloroplast] + 0.00847227 prot_G00221 [chloroplast] + 0.0043989 prot_G00256 [chloroplast] + 0.00851752 prot_G00338 [chloroplast] + 0.00354605 prot_G00504 [chloroplast] + 0.00411388 prot_G00621 [chloroplast] + 0.00334461 prot_G00713 [chloroplast] + 0.00721216 prot_G01132 [chloroplast] + 0.0106338 prot_G01526 [chloroplast] + 0.0033811 prot_G01571 [chloroplast] + 0.0118793 prot_G01573 [chloroplast] + 0.0109669 prot_G01615 [chloroplast] + 0.00330264 prot_G01630 [chloroplast] + 0.0112498 prot_G01666 [chloroplast] + 0.0170967 prot_G01700 [chloroplast] + 0.00150243 prot_P56781 [chloroplast] + 0.0025454 prot_P56782 [chloroplast] + 0.00239724 prot_P56790 [chloroplast] + 0.00163125 prot_P60129 [chloroplast] + 0.00139477 prot_P61839 [chloroplast] + 0.00161446 prot_P62095 [chloroplast] + 0.00152104 prot_P62100 [chloroplast] + 0.00138054 prot_P62109 [chloroplast] + 0.00172321 prot_P62113 [chloroplast] => O2, oxygen [chloroplast] + 4 H+, proton [thylakoidLumen] + 2 Plastoquinol-9 [chloroplast] | several | 1.10.3.9 | ATIshikawa_CG10200 and ATIshikawa_CG10210 and ATIshikawa_CG10250 and ATIshikawa_CG11170 and ATIshikawa_CG11180 and ATIshikawa_CG11470 and ATIshikawa_1G15610 and ATIshikawa_1G42930 and ATIshikawa_1G60460 and ATIshikawa_1G71010 and ATIshikawa_2G14360 and ATIshikawa_2G29790 and ATIshikawa_3G30240 and ATIshikawa_4G28850 and ATIshikawa_5G64990 and AtCg00070 and AtCg00080 and AtCg00220 and AtCg00300 and AtCg00550 and AtCg00560 and AtCg00570 and AtCg00690 and AtCg00700 | -
photosystem II | 2 H2O, water [chloroplast] + 4 H+, proton [chloroplast] + 4 Photon [chloroplast] + 2 Plastoquinone-9 [chloroplast] + 0.00586738 prot_G00210 [chloroplast] + 0.00847227 prot_G00221 [chloroplast] + 0.0043989 prot_G00256 [chloroplast] + 0.00851752 prot_G00338 [chloroplast] + 0.00354605 prot_G00504 [chloroplast] + 0.00411388 prot_G00621 [chloroplast] + 0.00334461 prot_G00713 [chloroplast] + 0.00721216 prot_G01132 [chloroplast] + 0.0106338 prot_G01526 [chloroplast] + 0.0033811 prot_G01624 [chloroplast] + 0.00330264 prot_G01630 [chloroplast] + 0.0254391 prot_G01638 [chloroplast] + 0.0170967 prot_G01661 [chloroplast] + 0.0112498 prot_G01666 [chloroplast] + 0.0118793 prot_G01703 [chloroplast] + 0.00150243 prot_P56781 [chloroplast] + 0.0025454 prot_P56782 [chloroplast] + 0.00239724 prot_P56790 [chloroplast] + 0.00163125 prot_P60129 [chloroplast] + 0.00139477 prot_P61839 [chloroplast] + 0.00161446 prot_P62095 [chloroplast] + 0.00152104 prot_P62100 [chloroplast] + 0.00138054 prot_P62109 [chloroplast] + 0.00172321 prot_P62113 [chloroplast] => O2, oxygen [chloroplast] + 4 H+, proton [thylakoidLumen] + 2 Plastoquinol-9 [chloroplast] | several | 1.10.3.9 | ATIshikawa_CG10140 and ATIshikawa_CG10200 and ATIshikawa_CG10440 and ATIshikawa_CG11170 and ATIshikawa_CG11190 and ATIshikawa_CG11340 and ATIshikawa_1G15610 and ATIshikawa_1G42930 and ATIshikawa_1G60460 and ATIshikawa_1G71010 and ATIshikawa_2G14360 and ATIshikawa_2G29790 and ATIshikawa_3G30240 and ATIshikawa_4G28850 and ATIshikawa_5G64990 and AtCg00070 and AtCg00080 and AtCg00220 and AtCg00300 and AtCg00550 and AtCg00560 and AtCg00570 and AtCg00690 and AtCg00700 | -
photosystem II | 2 H2O, water [chloroplast] + 4 H+, proton [chloroplast] + 4 Photon [chloroplast] + 2 Plastoquinone-9 [chloroplast] + 0.00586738 prot_G00210 [chloroplast] + 0.00847227 prot_G00221 [chloroplast] + 0.0043989 prot_G00256 [chloroplast] + 0.00851752 prot_G00338 [chloroplast] + 0.00354605 prot_G00504 [chloroplast] + 0.00411388 prot_G00621 [chloroplast] + 0.00334461 prot_G00713 [chloroplast] + 0.00721216 prot_G01132 [chloroplast] + 0.0106338 prot_G01526 [chloroplast] + 0.00330264 prot_G01630 [chloroplast] + 0.0254391 prot_G01638 [chloroplast] + 0.0112498 prot_G01666 [chloroplast] + 0.0170967 prot_G01700 [chloroplast] + 0.0118793 prot_G01703 [chloroplast] + 0.0033811 prot_G01706 [chloroplast] + 0.00150243 prot_P56781 [chloroplast] + 0.0025454 prot_P56782 [chloroplast] + 0.00239724 prot_P56790 [chloroplast] + 0.00163125 prot_P60129 [chloroplast] + 0.00139477 prot_P61839 [chloroplast] + 0.00161446 prot_P62095 [chloroplast] + 0.00152104 prot_P62100 [chloroplast] + 0.00138054 prot_P62109 [chloroplast] + 0.00172321 prot_P62113 [chloroplast] => O2, oxygen [chloroplast] + 4 H+, proton [thylakoidLumen] + 2 Plastoquinol-9 [chloroplast] | several | 1.10.3.9 | ATIshikawa_CG10140 and ATIshikawa_CG10200 and ATIshikawa_CG10440 and ATIshikawa_CG11170 and ATIshikawa_CG11180 and ATIshikawa_CG11350 and ATIshikawa_1G15610 and ATIshikawa_1G42930 and ATIshikawa_1G60460 and ATIshikawa_1G71010 and ATIshikawa_2G14360 and ATIshikawa_2G29790 and ATIshikawa_3G30240 and ATIshikawa_4G28850 and ATIshikawa_5G64990 and AtCg00070 and AtCg00080 and AtCg00220 and AtCg00300 and AtCg00550 and AtCg00560 and AtCg00570 and AtCg00690 and AtCg00700 | -
photosystem II | 2 H2O, water [chloroplast] + 4 H+, proton [chloroplast] + 4 Photon [chloroplast] + 2 Plastoquinone-9 [chloroplast] + 0.00586738 prot_G00210 [chloroplast] + 0.00847227 prot_G00221 [chloroplast] + 0.0043989 prot_G00256 [chloroplast] + 0.00851752 prot_G00338 [chloroplast] + 0.00354605 prot_G00504 [chloroplast] + 0.00411388 prot_G00621 [chloroplast] + 0.00334461 prot_G00713 [chloroplast] + 0.00721216 prot_G01132 [chloroplast] + 0.0106338 prot_G01526 [chloroplast] + 0.0170967 prot_G01548 [chloroplast] + 0.0118793 prot_G01577 [chloroplast] + 0.0033811 prot_G01624 [chloroplast] + 0.00330264 prot_G01630 [chloroplast] + 0.0254391 prot_G01638 [chloroplast] + 0.0112498 prot_G01666 [chloroplast] + 0.00150243 prot_P56781 [chloroplast] + 0.0025454 prot_P56782 [chloroplast] + 0.00239724 prot_P56790 [chloroplast] + 0.00163125 prot_P60129 [chloroplast] + 0.00139477 prot_P61839 [chloroplast] + 0.00161446 prot_P62095 [chloroplast] + 0.00152104 prot_P62100 [chloroplast] + 0.00138054 prot_P62109 [chloroplast] + 0.00172321 prot_P62113 [chloroplast] => O2, oxygen [chloroplast] + 4 H+, proton [thylakoidLumen] + 2 Plastoquinol-9 [chloroplast] | several | 1.10.3.9 | ATIshikawa_CG10010 and ATIshikawa_CG10200 and ATIshikawa_CG10440 and ATIshikawa_CG11170 and ATIshikawa_CG11190 and ATIshikawa_CG11460 and ATIshikawa_1G15610 and ATIshikawa_1G42930 and ATIshikawa_1G60460 and ATIshikawa_1G71010 and ATIshikawa_2G14360 and ATIshikawa_2G29790 and ATIshikawa_3G30240 and ATIshikawa_4G28850 and ATIshikawa_5G64990 and AtCg00070 and AtCg00080 and AtCg00220 and AtCg00300 and AtCg00550 and AtCg00560 and AtCg00570 and AtCg00690 and AtCg00700 | -
photosystem II | 2 H2O, water [chloroplast] + 4 H+, proton [chloroplast] + 4 Photon [chloroplast] + 2 Plastoquinone-9 [chloroplast] + 0.00586738 prot_G00210 [chloroplast] + 0.00847227 prot_G00221 [chloroplast] + 0.0043989 prot_G00256 [chloroplast] + 0.00851752 prot_G00338 [chloroplast] + 0.00354605 prot_G00504 [chloroplast] + 0.00411388 prot_G00621 [chloroplast] + 0.00334461 prot_G00713 [chloroplast] + 0.00721216 prot_G01132 [chloroplast] + 0.0106338 prot_G01526 [chloroplast] + 0.0170967 prot_G01548 [chloroplast] + 0.0263364 prot_G01553 [chloroplast] + 0.0118793 prot_G01573 [chloroplast] + 0.0033811 prot_G01624 [chloroplast] + 0.00330264 prot_G01630 [chloroplast] + 0.0112498 prot_G01666 [chloroplast] + 0.00150243 prot_P56781 [chloroplast] + 0.0025454 prot_P56782 [chloroplast] + 0.00239724 prot_P56790 [chloroplast] + 0.00163125 prot_P60129 [chloroplast] + 0.00139477 prot_P61839 [chloroplast] + 0.00161446 prot_P62095 [chloroplast] + 0.00152104 prot_P62100 [chloroplast] + 0.00138054 prot_P62109 [chloroplast] + 0.00172321 prot_P62113 [chloroplast] => O2, oxygen [chloroplast] + 4 H+, proton [thylakoidLumen] + 2 Plastoquinol-9 [chloroplast] | several | 1.10.3.9 | ATIshikawa_CG10200 and ATIshikawa_CG10250 and ATIshikawa_CG10790 and ATIshikawa_CG11170 and ATIshikawa_CG11190 and ATIshikawa_CG11460 and ATIshikawa_1G15610 and ATIshikawa_1G42930 and ATIshikawa_1G60460 and ATIshikawa_1G71010 and ATIshikawa_2G14360 and ATIshikawa_2G29790 and ATIshikawa_3G30240 and ATIshikawa_4G28850 and ATIshikawa_5G64990 and AtCg00070 and AtCg00080 and AtCg00220 and AtCg00300 and AtCg00550 and AtCg00560 and AtCg00570 and AtCg00690 and AtCg00700 | -
photosystem II | 2 H2O, water [chloroplast] + 4 H+, proton [chloroplast] + 4 Photon [chloroplast] + 2 Plastoquinone-9 [chloroplast] + 0.00586738 prot_G00210 [chloroplast] + 0.00847227 prot_G00221 [chloroplast] + 0.0043989 prot_G00256 [chloroplast] + 0.00851752 prot_G00338 [chloroplast] + 0.00354605 prot_G00504 [chloroplast] + 0.00411388 prot_G00621 [chloroplast] + 0.00334461 prot_G00713 [chloroplast] + 0.00721216 prot_G01132 [chloroplast] + 0.0106338 prot_G01526 [chloroplast] + 0.0033811 prot_G01571 [chloroplast] + 0.0118793 prot_G01577 [chloroplast] + 0.00330264 prot_G01630 [chloroplast] + 0.0254391 prot_G01638 [chloroplast] + 0.0112498 prot_G01666 [chloroplast] + 0.0170967 prot_G01700 [chloroplast] + 0.00150243 prot_P56781 [chloroplast] + 0.0025454 prot_P56782 [chloroplast] + 0.00239724 prot_P56790 [chloroplast] + 0.00163125 prot_P60129 [chloroplast] + 0.00139477 prot_P61839 [chloroplast] + 0.00161446 prot_P62095 [chloroplast] + 0.00152104 prot_P62100 [chloroplast] + 0.00138054 prot_P62109 [chloroplast] + 0.00172321 prot_P62113 [chloroplast] => O2, oxygen [chloroplast] + 4 H+, proton [thylakoidLumen] + 2 Plastoquinol-9 [chloroplast] | several | 1.10.3.9 | ATIshikawa_CG10010 and ATIshikawa_CG10200 and ATIshikawa_CG10440 and ATIshikawa_CG11170 and ATIshikawa_CG11180 and ATIshikawa_CG11470 and ATIshikawa_1G15610 and ATIshikawa_1G42930 and ATIshikawa_1G60460 and ATIshikawa_1G71010 and ATIshikawa_2G14360 and ATIshikawa_2G29790 and ATIshikawa_3G30240 and ATIshikawa_4G28850 and ATIshikawa_5G64990 and AtCg00070 and AtCg00080 and AtCg00220 and AtCg00300 and AtCg00550 and AtCg00560 and AtCg00570 and AtCg00690 and AtCg00700 | -
photosystem II | 2 H2O, water [chloroplast] + 4 H+, proton [chloroplast] + 4 Photon [chloroplast] + 2 Plastoquinone-9 [chloroplast] + 0.00586738 prot_G00210 [chloroplast] + 0.00847227 prot_G00221 [chloroplast] + 0.0043989 prot_G00256 [chloroplast] + 0.00851752 prot_G00338 [chloroplast] + 0.00354605 prot_G00504 [chloroplast] + 0.00411388 prot_G00621 [chloroplast] + 0.00334461 prot_G00713 [chloroplast] + 0.00721216 prot_G01132 [chloroplast] + 0.0106338 prot_G01526 [chloroplast] + 0.0170967 prot_G01548 [chloroplast] + 0.0254697 prot_G01602 [chloroplast] + 0.0033811 prot_G01624 [chloroplast] + 0.00330264 prot_G01630 [chloroplast] + 0.0112498 prot_G01666 [chloroplast] + 0.0118793 prot_G01703 [chloroplast] + 0.00150243 prot_P56781 [chloroplast] + 0.0025454 prot_P56782 [chloroplast] + 0.00239724 prot_P56790 [chloroplast] + 0.00163125 prot_P60129 [chloroplast] + 0.00139477 prot_P61839 [chloroplast] + 0.00161446 prot_P62095 [chloroplast] + 0.00152104 prot_P62100 [chloroplast] + 0.00138054 prot_P62109 [chloroplast] + 0.00172321 prot_P62113 [chloroplast] => O2, oxygen [chloroplast] + 4 H+, proton [thylakoidLumen] + 2 Plastoquinol-9 [chloroplast] | several | 1.10.3.9 | ATIshikawa_CG10140 and ATIshikawa_CG10200 and ATIshikawa_CG10300 and ATIshikawa_CG11170 and ATIshikawa_CG11190 and ATIshikawa_CG11460 and ATIshikawa_1G15610 and ATIshikawa_1G42930 and ATIshikawa_1G60460 and ATIshikawa_1G71010 and ATIshikawa_2G14360 and ATIshikawa_2G29790 and ATIshikawa_3G30240 and ATIshikawa_4G28850 and ATIshikawa_5G64990 and AtCg00070 and AtCg00080 and AtCg00220 and AtCg00300 and AtCg00550 and AtCg00560 and AtCg00570 and AtCg00690 and AtCg00700 | -
photosystem II | 2 H2O, water [chloroplast] + 4 H+, proton [chloroplast] + 4 Photon [chloroplast] + 2 Plastoquinone-9 [chloroplast] + 0.00586738 prot_G00210 [chloroplast] + 0.00847227 prot_G00221 [chloroplast] + 0.0043989 prot_G00256 [chloroplast] + 0.00851752 prot_G00338 [chloroplast] + 0.00354605 prot_G00504 [chloroplast] + 0.00411388 prot_G00621 [chloroplast] + 0.00334461 prot_G00713 [chloroplast] + 0.00721216 prot_G01132 [chloroplast] + 0.0106338 prot_G01526 [chloroplast] + 0.0033811 prot_G01571 [chloroplast] + 0.0254697 prot_G01602 [chloroplast] + 0.00330264 prot_G01630 [chloroplast] + 0.0112498 prot_G01666 [chloroplast] + 0.0170967 prot_G01700 [chloroplast] + 0.0118793 prot_G01703 [chloroplast] + 0.00150243 prot_P56781 [chloroplast] + 0.0025454 prot_P56782 [chloroplast] + 0.00239724 prot_P56790 [chloroplast] + 0.00163125 prot_P60129 [chloroplast] + 0.00139477 prot_P61839 [chloroplast] + 0.00161446 prot_P62095 [chloroplast] + 0.00152104 prot_P62100 [chloroplast] + 0.00138054 prot_P62109 [chloroplast] + 0.00172321 prot_P62113 [chloroplast] => O2, oxygen [chloroplast] + 4 H+, proton [thylakoidLumen] + 2 Plastoquinol-9 [chloroplast] | several | 1.10.3.9 | ATIshikawa_CG10140 and ATIshikawa_CG10200 and ATIshikawa_CG10300 and ATIshikawa_CG11170 and ATIshikawa_CG11180 and ATIshikawa_CG11470 and ATIshikawa_1G15610 and ATIshikawa_1G42930 and ATIshikawa_1G60460 and ATIshikawa_1G71010 and ATIshikawa_2G14360 and ATIshikawa_2G29790 and ATIshikawa_3G30240 and ATIshikawa_4G28850 and ATIshikawa_5G64990 and AtCg00070 and AtCg00080 and AtCg00220 and AtCg00300 and AtCg00550 and AtCg00560 and AtCg00570 and AtCg00690 and AtCg00700 | -
photosystem II | 2 H2O, water [chloroplast] + 4 H+, proton [chloroplast] + 4 Photon [chloroplast] + 2 Plastoquinone-9 [chloroplast] + 0.00586738 prot_G00210 [chloroplast] + 0.00847227 prot_G00221 [chloroplast] + 0.0043989 prot_G00256 [chloroplast] + 0.00851752 prot_G00338 [chloroplast] + 0.00354605 prot_G00504 [chloroplast] + 0.00411388 prot_G00621 [chloroplast] + 0.00334461 prot_G00713 [chloroplast] + 0.00721216 prot_G01132 [chloroplast] + 0.0106338 prot_G01526 [chloroplast] + 0.0118793 prot_G01573 [chloroplast] + 0.0254697 prot_G01602 [chloroplast] + 0.0033811 prot_G01624 [chloroplast] + 0.00330264 prot_G01630 [chloroplast] + 0.0170967 prot_G01661 [chloroplast] + 0.0112498 prot_G01666 [chloroplast] + 0.00150243 prot_P56781 [chloroplast] + 0.0025454 prot_P56782 [chloroplast] + 0.00239724 prot_P56790 [chloroplast] + 0.00163125 prot_P60129 [chloroplast] + 0.00139477 prot_P61839 [chloroplast] + 0.00161446 prot_P62095 [chloroplast] + 0.00152104 prot_P62100 [chloroplast] + 0.00138054 prot_P62109 [chloroplast] + 0.00172321 prot_P62113 [chloroplast] => O2, oxygen [chloroplast] + 4 H+, proton [thylakoidLumen] + 2 Plastoquinol-9 [chloroplast] | several | 1.10.3.9 | ATIshikawa_CG10200 and ATIshikawa_CG10250 and ATIshikawa_CG10300 and ATIshikawa_CG11170 and ATIshikawa_CG11190 and ATIshikawa_CG11340 and ATIshikawa_1G15610 and ATIshikawa_1G42930 and ATIshikawa_1G60460 and ATIshikawa_1G71010 and ATIshikawa_2G14360 and ATIshikawa_2G29790 and ATIshikawa_3G30240 and ATIshikawa_4G28850 and ATIshikawa_5G64990 and AtCg00070 and AtCg00080 and AtCg00220 and AtCg00300 and AtCg00550 and AtCg00560 and AtCg00570 and AtCg00690 and AtCg00700 | -
photosystem II | 2 H2O, water [chloroplast] + 4 H+, proton [chloroplast] + 4 Photon [chloroplast] + 2 Plastoquinone-9 [chloroplast] + 0.00586738 prot_G00210 [chloroplast] + 0.00847227 prot_G00221 [chloroplast] + 0.0043989 prot_G00256 [chloroplast] + 0.00851752 prot_G00338 [chloroplast] + 0.00354605 prot_G00504 [chloroplast] + 0.00411388 prot_G00621 [chloroplast] + 0.00334461 prot_G00713 [chloroplast] + 0.00721216 prot_G01132 [chloroplast] + 0.0106338 prot_G01526 [chloroplast] + 0.0118793 prot_G01573 [chloroplast] + 0.0254697 prot_G01602 [chloroplast] + 0.00330264 prot_G01630 [chloroplast] + 0.0112498 prot_G01666 [chloroplast] + 0.0170967 prot_G01700 [chloroplast] + 0.0033811 prot_G01706 [chloroplast] + 0.00150243 prot_P56781 [chloroplast] + 0.0025454 prot_P56782 [chloroplast] + 0.00239724 prot_P56790 [chloroplast] + 0.00163125 prot_P60129 [chloroplast] + 0.00139477 prot_P61839 [chloroplast] + 0.00161446 prot_P62095 [chloroplast] + 0.00152104 prot_P62100 [chloroplast] + 0.00138054 prot_P62109 [chloroplast] + 0.00172321 prot_P62113 [chloroplast] => O2, oxygen [chloroplast] + 4 H+, proton [thylakoidLumen] + 2 Plastoquinol-9 [chloroplast] | several | 1.10.3.9 | ATIshikawa_CG10200 and ATIshikawa_CG10250 and ATIshikawa_CG10300 and ATIshikawa_CG11170 and ATIshikawa_CG11180 and ATIshikawa_CG11350 and ATIshikawa_1G15610 and ATIshikawa_1G42930 and ATIshikawa_1G60460 and ATIshikawa_1G71010 and ATIshikawa_2G14360 and ATIshikawa_2G29790 and ATIshikawa_3G30240 and ATIshikawa_4G28850 and ATIshikawa_5G64990 and AtCg00070 and AtCg00080 and AtCg00220 and AtCg00300 and AtCg00550 and AtCg00560 and AtCg00570 and AtCg00690 and AtCg00700 | -
photosystem II | 2 H2O, water [chloroplast] + 4 H+, proton [chloroplast] + 4 Photon [chloroplast] + 2 Plastoquinone-9 [chloroplast] + 0.00586738 prot_G00210 [chloroplast] + 0.00847227 prot_G00221 [chloroplast] + 0.0043989 prot_G00256 [chloroplast] + 0.00851752 prot_G00338 [chloroplast] + 0.00354605 prot_G00504 [chloroplast] + 0.00411388 prot_G00621 [chloroplast] + 0.00334461 prot_G00713 [chloroplast] + 0.00721216 prot_G01132 [chloroplast] + 0.0106338 prot_G01526 [chloroplast] + 0.0118793 prot_G01573 [chloroplast] + 0.0033811 prot_G01624 [chloroplast] + 0.00330264 prot_G01630 [chloroplast] + 0.0254391 prot_G01638 [chloroplast] + 0.0112498 prot_G01666 [chloroplast] + 0.0170967 prot_G01700 [chloroplast] + 0.00150243 prot_P56781 [chloroplast] + 0.0025454 prot_P56782 [chloroplast] + 0.00239724 prot_P56790 [chloroplast] + 0.00163125 prot_P60129 [chloroplast] + 0.00139477 prot_P61839 [chloroplast] + 0.00161446 prot_P62095 [chloroplast] + 0.00152104 prot_P62100 [chloroplast] + 0.00138054 prot_P62109 [chloroplast] + 0.00172321 prot_P62113 [chloroplast] => O2, oxygen [chloroplast] + 4 H+, proton [thylakoidLumen] + 2 Plastoquinol-9 [chloroplast] | several | 1.10.3.9 | ATIshikawa_CG10200 and ATIshikawa_CG10250 and ATIshikawa_CG10440 and ATIshikawa_CG11170 and ATIshikawa_CG11180 and ATIshikawa_CG11190 and ATIshikawa_1G15610 and ATIshikawa_1G42930 and ATIshikawa_1G60460 and ATIshikawa_1G71010 and ATIshikawa_2G14360 and ATIshikawa_2G29790 and ATIshikawa_3G30240 and ATIshikawa_4G28850 and ATIshikawa_5G64990 and AtCg00070 and AtCg00080 and AtCg00220 and AtCg00300 and AtCg00550 and AtCg00560 and AtCg00570 and AtCg00690 and AtCg00700 | -
photosystem II | 2 H2O, water [chloroplast] + 4 H+, proton [chloroplast] + 4 Photon [chloroplast] + 2 Plastoquinone-9 [chloroplast] + 0.00586738 prot_G00210 [chloroplast] + 0.00847227 prot_G00221 [chloroplast] + 0.0043989 prot_G00256 [chloroplast] + 0.00851752 prot_G00338 [chloroplast] + 0.00354605 prot_G00504 [chloroplast] + 0.00411388 prot_G00621 [chloroplast] + 0.00334461 prot_G00713 [chloroplast] + 0.00721216 prot_G01132 [chloroplast] + 0.0106338 prot_G01526 [chloroplast] + 0.0118793 prot_G01577 [chloroplast] + 0.0033811 prot_G01624 [chloroplast] + 0.00330264 prot_G01630 [chloroplast] + 0.0170967 prot_G01661 [chloroplast] + 0.0112498 prot_G01666 [chloroplast] + 0.0254697 prot_G01707 [chloroplast] + 0.00150243 prot_P56781 [chloroplast] + 0.0025454 prot_P56782 [chloroplast] + 0.00239724 prot_P56790 [chloroplast] + 0.00163125 prot_P60129 [chloroplast] + 0.00139477 prot_P61839 [chloroplast] + 0.00161446 prot_P62095 [chloroplast] + 0.00152104 prot_P62100 [chloroplast] + 0.00138054 prot_P62109 [chloroplast] + 0.00172321 prot_P62113 [chloroplast] => O2, oxygen [chloroplast] + 4 H+, proton [thylakoidLumen] + 2 Plastoquinol-9 [chloroplast] | several | 1.10.3.9 | ATIshikawa_CG10010 and ATIshikawa_CG10200 and ATIshikawa_CG10510 and ATIshikawa_CG11170 and ATIshikawa_CG11190 and ATIshikawa_CG11340 and ATIshikawa_1G15610 and ATIshikawa_1G42930 and ATIshikawa_1G60460 and ATIshikawa_1G71010 and ATIshikawa_2G14360 and ATIshikawa_2G29790 and ATIshikawa_3G30240 and ATIshikawa_4G28850 and ATIshikawa_5G64990 and AtCg00070 and AtCg00080 and AtCg00220 and AtCg00300 and AtCg00550 and AtCg00560 and AtCg00570 and AtCg00690 and AtCg00700 | -
photosystem II | 2 H2O, water [chloroplast] + 4 H+, proton [chloroplast] + 4 Photon [chloroplast] + 2 Plastoquinone-9 [chloroplast] + 0.00586738 prot_G00210 [chloroplast] + 0.00847227 prot_G00221 [chloroplast] + 0.0043989 prot_G00256 [chloroplast] + 0.00851752 prot_G00338 [chloroplast] + 0.00354605 prot_G00504 [chloroplast] + 0.00411388 prot_G00621 [chloroplast] + 0.00334461 prot_G00713 [chloroplast] + 0.00721216 prot_G01132 [chloroplast] + 0.0106338 prot_G01526 [chloroplast] + 0.0118793 prot_G01577 [chloroplast] + 0.00330264 prot_G01630 [chloroplast] + 0.0112498 prot_G01666 [chloroplast] + 0.0170967 prot_G01700 [chloroplast] + 0.0033811 prot_G01706 [chloroplast] + 0.0254697 prot_G01707 [chloroplast] + 0.00150243 prot_P56781 [chloroplast] + 0.0025454 prot_P56782 [chloroplast] + 0.00239724 prot_P56790 [chloroplast] + 0.00163125 prot_P60129 [chloroplast] + 0.00139477 prot_P61839 [chloroplast] + 0.00161446 prot_P62095 [chloroplast] + 0.00152104 prot_P62100 [chloroplast] + 0.00138054 prot_P62109 [chloroplast] + 0.00172321 prot_P62113 [chloroplast] => O2, oxygen [chloroplast] + 4 H+, proton [thylakoidLumen] + 2 Plastoquinol-9 [chloroplast] | several | 1.10.3.9 | ATIshikawa_CG10010 and ATIshikawa_CG10200 and ATIshikawa_CG10510 and ATIshikawa_CG11170 and ATIshikawa_CG11180 and ATIshikawa_CG11350 and ATIshikawa_1G15610 and ATIshikawa_1G42930 and ATIshikawa_1G60460 and ATIshikawa_1G71010 and ATIshikawa_2G14360 and ATIshikawa_2G29790 and ATIshikawa_3G30240 and ATIshikawa_4G28850 and ATIshikawa_5G64990 and AtCg00070 and AtCg00080 and AtCg00220 and AtCg00300 and AtCg00550 and AtCg00560 and AtCg00570 and AtCg00690 and AtCg00700 | -
photosystem II | 2 H2O, water [chloroplast] + 4 H+, proton [chloroplast] + 4 Photon [chloroplast] + 2 Plastoquinone-9 [chloroplast] + 0.00586738 prot_G00210 [chloroplast] + 0.00847227 prot_G00221 [chloroplast] + 0.0043989 prot_G00256 [chloroplast] + 0.00851752 prot_G00338 [chloroplast] + 0.00354605 prot_G00504 [chloroplast] + 0.00411388 prot_G00621 [chloroplast] + 0.00334461 prot_G00713 [chloroplast] + 0.00721216 prot_G01132 [chloroplast] + 0.0106338 prot_G01526 [chloroplast] + 0.0109669 prot_G01615 [chloroplast] + 0.00330264 prot_G01630 [chloroplast] + 0.0170967 prot_G01661 [chloroplast] + 0.0112498 prot_G01666 [chloroplast] + 0.0118793 prot_G01703 [chloroplast] + 0.0033811 prot_G01706 [chloroplast] + 0.00150243 prot_P56781 [chloroplast] + 0.0025454 prot_P56782 [chloroplast] + 0.00239724 prot_P56790 [chloroplast] + 0.00163125 prot_P60129 [chloroplast] + 0.00139477 prot_P61839 [chloroplast] + 0.00161446 prot_P62095 [chloroplast] + 0.00152104 prot_P62100 [chloroplast] + 0.00138054 prot_P62109 [chloroplast] + 0.00172321 prot_P62113 [chloroplast] => O2, oxygen [chloroplast] + 4 H+, proton [thylakoidLumen] + 2 Plastoquinol-9 [chloroplast] | several | 1.10.3.9 | ATIshikawa_CG10140 and ATIshikawa_CG10200 and ATIshikawa_CG10210 and ATIshikawa_CG11170 and ATIshikawa_CG11340 and ATIshikawa_CG11350 and ATIshikawa_1G15610 and ATIshikawa_1G42930 and ATIshikawa_1G60460 and ATIshikawa_1G71010 and ATIshikawa_2G14360 and ATIshikawa_2G29790 and ATIshikawa_3G30240 and ATIshikawa_4G28850 and ATIshikawa_5G64990 and AtCg00070 and AtCg00080 and AtCg00220 and AtCg00300 and AtCg00550 and AtCg00560 and AtCg00570 and AtCg00690 and AtCg00700 | -

Subsystem: Lightreactions